One subsystem of E. coli iJR904 (bioasp/meneco-pp), a genome-scale metabolic model of an organism or community that the file does not name: 6 reactions.
The model file names no subsystems; reactions are grouped by the subsystem or pathway that their identifiers have in BiGG, VMH, KEGG or MetaCyc, so a group may be only a fragment of its pathway.

reaction | equation | compartment | EC | gene rule | PMID
ADNt2rpp | Adenosine [periplasm] + H+ [periplasm] ⇌ H+ [cytosol] + Adenosine [cytosol] | several | - | - | -
D-LACtex | lac-D [extraorganism] ⇌ lac-D [periplasm] | several | - | - | -
D-LACt2pp | H+ [periplasm] + lac-D [periplasm] ⇌ H+ [cytosol] + lac-D [cytosol] | several | - | - | -
DsbA protein reoxidation reaction (aerobic) | Ubiquinone-8 [cytosol] + Periplasmic protein disulfide isomerase I (reduced) [periplasm] → Periplasmic protein disulfide isomerase I (oxidized) [periplasm] + Ubiquinol-8 [cytosol] | several | - | - | -
INSt2rpp | H+ [periplasm] + Inosine [periplasm] ⇌ H+ [cytosol] + Inosine [cytosol] | several | - | - | -
L-LACtex | lac-L [extraorganism] ⇌ lac-L [periplasm] | several | - | - | -

Subsystem: Transport